Pathway: Streptomycin biosynthesis - Streptococcus pneumoniae gamPNI0373 (virulent serotype 1)
KEGG pathway spng00521
Organism: Streptococcus pneumoniae gamPNI0373 (virulent serotype 1) (Prokaryotes > Bacteria > Bacilli > Streptococcus)
The steps and any description are KEGG's general ones. This genome's genes are matched to them by orthology.
Class: Metabolism > Biosynthesis of other secondary metabolites

Streptomycin is an aminocyclitol-aminoglycoside antibiotic produced by Streptomyces griseus. Streptomycin consists of aminocyclitol (streptidine), 6-deoxyhexose (streptose), and N-methyl-L-glucosamine moieties, which are formed by independent biosynthetic pathways. All of the moieties are derived from D-glucose. The streptidine moiety is synthesized via myo-inositol, which is then oxidized at C-1 and transaminated to give scyllo-inosamine. After phosphorylation, the compound is transamidinated by arginine. The same procedure is repeated at the C-3 position. The streptose moiety is made from D-glucose via a dTDP-glucose pathway. The exact biosynthetic route for the N-methyl-L-glucosamine moiety is unknown, though the biosynthetic gene cluster have been proposed.

## dTDP-L-Rha biosynthesis, Glc-1P => dTDP-L-Rha (module M00793, partly present)
1. D-Glucose 1-phosphate => dTDP-glucose. dTTP + D-Glucose 1-phosphate <=> Diphosphate + dTDP-glucose (R02328, EC 2.7.7.24). Catalysed by glucose-1-phosphate thymidylyltransferase: rmlA (HMPREF1038_00410).
2. dTDP-glucose => dTDP-4-oxo-6-deoxy-D-glucose. dTDP-glucose <=> dTDP-4-oxo-6-deoxy-D-glucose + H2O (R06513, EC 4.2.1.46). Catalysed by dTDP-glucose 4,6-dehydratase: HMPREF1038_00412.
3. dTDP-4-oxo-6-deoxy-D-glucose <=> dTDP-4-dehydro-beta-L-rhamnose (R06514, EC 5.1.3.13). Catalysed by dTDP-4-dehydrorhamnose 3,5-epimerase: rmlC (HMPREF1038_00411).
4. dTDP-4-dehydro-beta-L-rhamnose => dTDP-L-rhamnose. Reaction R02777. No gene is listed for this step.

## Further reactions
- D-Glucose 1-phosphate <=> D-Glucose 6-phosphate (R08639, EC 5.4.2.2). Catalysed by phosphoglucomutase: HMPREF1038_01481.
- 1D-myo-Inositol 3-phosphate => myo-Inositol. 1D-myo-Inositol 3-phosphate + H2O <=> myo-Inositol + Orthophosphate (R01187, EC 3.1.3.25). Catalysed by myo-inositol-1(or 4)-monophosphatase: HMPREF1038_01390.
- D-Glucose => D-Glucose 6-phosphate. ATP + D-Glucose <=> ADP + D-Glucose 6-phosphate (R00299, EC 2.7.1.2). Catalysed by glucokinase: gki (HMPREF1038_00695).

## Compounds on the reference map, across all species
D-Glucose; D-Glucose 6-phosphate; D-Glucose 1-phosphate; myo-Inositol; Streptomycin; dTDP-4-dehydro-beta-L-rhamnose; 2,4,6/3,5-Pentahydroxycyclohexanone; dTDP-glucose; Streptidine 6-phosphate; Streptomycin 6-phosphate; 1-Amino-1-deoxy-scyllo-inositol; Dihydrostreptomycin 6-phosphate; 1-Amino-1-deoxy-scyllo-inositol 4-phosphate; 1-Guanidino-1-deoxy-scyllo-inositol 4-phosphate; 1D-1-Guanidino-3-amino-1,3-dideoxy-scyllo-inositol; dTDP-L-rhamnose; dTDP-L-dihydrostreptose; 1D-myo-Inositol 3-phosphate; 1-Guanidino-1-deoxy-scyllo-inositol; 1D-1-Guanidino-1-deoxy-3-dehydro-scyllo-inositol; O-(1->4)-alpha-L-Dihydrostreptosyl-streptidine 6-phosphate; NDP-N-methyl-L-glucosamine; N1-Amidinostreptamine 6-phosphate; dTDP-4-oxo-6-deoxy-D-glucose

## Related pathways
- Polyketide sugar unit biosynthesis
